Pathway: Biosynthesis of unsaturated fatty acids - Arthrobacter sp. 7749
KEGG pathway artq01040
Organism: Arthrobacter sp. 7749 (Prokaryotes > Bacteria > Actinomycetota > Arthrobacter)
Genes are placed on KEGG's reference pathway by orthology. The organism may not use every step.
Class: Metabolism > Lipid metabolism

Reactions:
  (6Z,9Z,12Z,15Z,18Z,21Z)-Tetracosahexaenoyl-CoA => (2E,6Z,9Z,12Z,15Z,18Z,21Z)-Tetracosaheptaenoyl-CoA. (6Z,9Z,12Z,15Z,18Z,21Z)-Tetracosahexaenoyl-CoA + Oxygen <=> (2E,6Z,9Z,12Z,15Z,18Z,21Z)-Tetracosaheptaenoyl-CoA + Hydrogen peroxide (R07934, EC 1.3.3.6). Catalysed by acyl-CoA oxidase: CGQ24_10875.
  (6Z,9Z,12Z,15Z,18Z)-Tetracosapentaenoyl-CoA => (2E,6Z,9Z,12Z,15Z,18Z)-Tetracosahexaenoyl-CoA. (6Z,9Z,12Z,15Z,18Z)-Tetracosapentaenoyl-CoA + Oxygen <=> (2E,6Z,9Z,12Z,15Z,18Z)-Tetracosahexaenoyl-CoA + Hydrogen peroxide (R07950, EC 1.3.3.6). Catalysed by acyl-CoA oxidase: CGQ24_10875.
  Palmitoyl-CoA => Hexadecanoic acid. Palmitoyl-CoA + H2O <=> CoA + Hexadecanoic acid (R01274, EC 3.1.2.20). Catalysed by acyl-CoA thioesterase II: CGQ24_08945.
